AGORA2 Escherichia coli EC4196: Fructose and mannose metabolism
Organism: Escherichia coli EC4196
33 reactions and 57 genes.

1. Alditol:NADP+ 1-oxidoreductase
   Glycitol + Nicotinamide adenine dinucleotide phosphate ⇌ Aldose + proton + Nicotinamide adenine dinucleotide phosphate - reduced  (cytosol)
   Genes: WP_001186359.1

2. Alditol:NAD+ 1-oxidoreductase
   Glycitol + Nicotinamide adenine dinucleotide ⇌ Aldose + proton + Nicotinamide adenine dinucleotide - reduced  (cytosol)
   Genes: WP_001186359.1

3. alpha-D-Glucose:NADP+ 1-oxidoreductase
   Nicotinamide adenine dinucleotide phosphate + D-glucitol ⇌ D-glucose + proton + Nicotinamide adenine dinucleotide phosphate - reduced  (cytosol)
   Genes: WP_001186359.1

4. xylose isomerase, EC 5.3.1.5
   D-glucose ⇌ D-Fructose  (cytosol)
   Genes: (WP_001149589.1 or ECEC4196_RS04695) or (ECEC4196_RS02270 or WP_000789986.1)

5. D-Fructose 2-phosphate phosphatase
   beta-D-Fructose 2-phosphate + Water ⇌ D-Fructose + proton + hydrogenphosphate  (cytosol)
   Genes: WP_001302045.1

6. Hexokinase (D-Fructose:ATP), EC 2.7.1.1, 2.7.1.4
   ATP + D-Fructose → ADP + D-Fructose 6-phosphate + proton  (cytosol)

7. ADP:D-fructose-6-phosphate 1-phosphotransferase
   ADP + D-Fructose 6-phosphate ⇌ AMP + D-Fructose 1,6-bisphosphate + proton  (cytosol)
   Genes: ECEC4196_RS03610 or WP_001300603.1 or WP_000621641.1

8. mannitol-1-phosphate 5-dehydrogenase, EC 1.1.1.17
   D-Mannitol 1-phosphate + Nicotinamide adenine dinucleotide ⇌ D-Fructose 6-phosphate + proton + Nicotinamide adenine dinucleotide - reduced  (cytosol)
   Genes: (ECEC4196_RS04575 or WP_000645404.1 or WP_071525045.1) or (WP_000645404.1 or WP_071525045.1 or ECEC4196_RS04575)

9. Mannose-6-Phosphate Isomerase, EC 5.3.1.8
   D-Mannose 6-phosphate ⇌ D-Fructose 6-phosphate  (cytosol)
   Genes: ECEC4196_RS12995 or ECEC4196_RS13085 or WP_001170658.1 or ECEC4196_RS15685

10. sorbitol-6-phosphate dehydrogenase, EC 1.1.1.140
   Nicotinamide adenine dinucleotide + D-Sorbitol 6-phosphate ⇌ D-Fructose 6-phosphate + proton + Nicotinamide adenine dinucleotide - reduced  (cytosol)
   Genes: (ECEC4196_RS09055 or ECEC4196_RS02295 or WP_001195421.1) or (ECEC4196_RS09055 or ECEC4196_RS02295 or WP_001195421.1)

11. Ketohexokinase, EC 2.7.1.3
   ATP + D-Fructose → ADP + D-Fructose 1-phosphate + proton  (cytosol)
   Genes: ECEC4196_RS02530

12. D-Fructose 1-Phosphate D-Glyceraldehyde-3-Phosphate-Lyase, EC 4.1.2.13
   D-Fructose 1-phosphate ⇌ Dihydroxyacetone phosphate + D-Glyceraldehyde  (cytosol)
   Genes: (ECEC4196_RS07920 or ECEC4196_RS31080) or WP_000440791.1

13. L-fuculose 1-phosphate aldolase, EC 4.1.2.17
   L-Fuculose 1-phosphate ⇌ Dihydroxyacetone phosphate + (S)-lactaldehyde  (cytosol)
   Genes: ECEC4196_RS08580 or ECEC4196_RS06930

14. Rhamnulose-1-phosphate aldolase, EC 4.1.2.19
   L-Rhamnulose 1-phosphate ⇌ Dihydroxyacetone phosphate + (S)-lactaldehyde  (cytosol)
   Genes: WP_001179721.1 or ECEC4196_RS02905

15. Triokinase, EC 2.7.1.28
   ATP + D-Glyceraldehyde → ADP + Glyceraldehyde 3-phosphate + proton  (cytosol)
   Genes: WP_001301934.1 or ECEC4196_RS22840 or WP_000706350.1

16. alpha-D-mannosyl-3-phosphoglycerate phosphohydrolase
   2-(alpha-D-Mannosyl)-3-phosphoglycerate + Water ⇌ proton + 2(alpha-D-Mannosyl)-D-glycerate + hydrogenphosphate  (cytosol)
   Genes: WP_001303848.1

17. ATP:erythritol 4-phosphotransferase
   ATP + Erythritol ⇌ ADP + D-Erythritol 4-phosphate  (cytosol)
   Genes: ECEC4196_RS02780 or WP_000136788.1

18. Fructose-2, 6-Bisphosphate 2-Phosphatase, EC 3.1.3.46
   beta-D-fructofuranose 2,6-bisphosphate(4-) + Water → D-Fructose 6-phosphate + hydrogenphosphate  (cytosol)
   Genes: ECEC4196_RS23040

19. L-fucose isomerase, EC 5.3.1.25
   L-fucose ⇌ L-fuculose  (cytosol)
   Genes: WP_001033899.1 or ECEC4196_RS08570

20. L-fuculokinase, EC 2.7.1.51
   ATP + L-fuculose → ADP + L-Fuculose 1-phosphate + proton  (cytosol)
   Genes: ECEC4196_RS08565 or WP_000808390.1

21. Fucokinase, EC 2.7.1.52
   ATP + L-fucose → ADP + L-Fucose 1-phosphate + proton  (cytosol)
   Genes: ECEC4196_RS11785 or WP_000091263.1

22. Hexokinase (D-Mannose:ATP), EC 2.7.1.1, 2.7.1.7
   ATP + D-Mannose → ADP + proton + D-Mannose 6-phosphate  (cytosol)

23. Phosphomannomutase, EC 5.4.2.8
   D-Mannose 1-phosphate ⇌ D-Mannose 6-phosphate  (cytosol)
   Genes: ECEC4196_RS13000

24. Mannose-1-Phosphate Guanylyltransferase (GDP), EC 2.7.7.22
   GDP + proton + D-Mannose 1-phosphate → GDP-alpha-D-mannose(2-) + hydrogenphosphate  (cytosol)
   Genes: (ECEC4196_RS12995 or ECEC4196_RS13085) or (ECEC4196_RS13085 or ECEC4196_RS12995)

25. GDP-D-Mannose Dehydratase, EC 4.2.1.47
   GDP-alpha-D-mannose(2-) → GDP-4-dehydro-6-deoxy-alpha-D-mannose(2-) + Water  (cytosol)
   Genes: WP_000048190.1 or ECEC4196_RS12975 or ECEC4196_RS13070 or WP_000169624.1

26. GDP-L-Fucose Synthase, EC 1.1.1.271
   GDP-4-dehydro-6-deoxy-alpha-D-mannose(2-) + proton + Nicotinamide adenine dinucleotide phosphate - reduced → GDP-L-fucose(2-) + Nicotinamide adenine dinucleotide phosphate  (cytosol)
   Genes: ECEC4196_RS12980 or ECEC4196_RS13075

27. Alpha-galactosidase (EC 3.2.1.22)
   Water + mannotriose (beta-1,4) ⇌ D-Galactose + Melibiose  (cytosol)
   Genes: ECEC4196_RS01715

28. mannitol 1 phosphatase
   Water + D-Mannitol 1-phosphate → D-Mannitol + hydrogenphosphate  (cytosol)
   Genes: ECEC4196_RS20350

29. L-rhamnose isomerase, EC 5.3.1.14
   L-Rhamnose ⇌ L-Rhamnulose  (cytosol)
   Genes: (ECEC4196_RS02900 or WP_001301857.1) or (WP_001301857.1 or ECEC4196_RS02900)

30. rhamnulokinase, EC 2.7.1.5
   ATP + L-Rhamnulose → ADP + proton + L-Rhamnulose 1-phosphate  (cytosol)
   Genes: ECEC4196_RS02895 or WP_000144081.1

31. salicylaldehyde:NAD+ oxidoreductase
   Water + Nicotinamide adenine dinucleotide + Salicylaldehyde ⇌ 2 proton + Nicotinamide adenine dinucleotide - reduced + Salicylic acid, o-Hydroxybenzoic acid  (cytosol)
   Genes: ECEC4196_RS05560 or WP_000799956.1

32. L-sorbose 1-phosphate reductase, EC 1.1.1.-
   Nicotinamide adenine dinucleotide phosphate - reduced + L-Sorbose 1-phosphate ⇌ Nicotinamide adenine dinucleotide phosphate + D-Sorbitol 6-phosphate  (cytosol)
   Genes: WP_000858545.1 or ECEC4196_RS02320

33. Xylitol:NADP+ oxidoreductase, EC 1.1.1.179
   Nicotinamide adenine dinucleotide phosphate + xylitol ⇌ proton + Nicotinamide adenine dinucleotide phosphate - reduced + aldehydo-D-xylose  (cytosol)
   Genes: WP_001186359.1

Genes: ECEC4196_RS03610, WP_001300603.1, WP_000621641.1, WP_001186359.1, WP_001303848.1, WP_001302045.1, ECEC4196_RS02780, WP_000136788.1, ECEC4196_RS07920, ECEC4196_RS31080, WP_000440791.1, ECEC4196_RS23040, WP_001033899.1, ECEC4196_RS08570, ECEC4196_RS08565, WP_000808390.1, ECEC4196_RS08580, ECEC4196_RS06930, ECEC4196_RS11785, WP_000091263.1, ECEC4196_RS12980, ECEC4196_RS13075, WP_000048190.1, ECEC4196_RS12975, ECEC4196_RS13070, WP_000169624.1, ECEC4196_RS02530, ECEC4196_RS04575, WP_000645404.1, WP_071525045.1, ECEC4196_RS12995, ECEC4196_RS13085, WP_001170658.1, ECEC4196_RS15685, ECEC4196_RS01715, ECEC4196_RS20350, ECEC4196_RS13000, ECEC4196_RS02900, WP_001301857.1, ECEC4196_RS02895, WP_000144081.1, WP_001179721.1, ECEC4196_RS02905, ECEC4196_RS09055, ECEC4196_RS02295, WP_001195421.1, ECEC4196_RS05560, WP_000799956.1, WP_000858545.1, ECEC4196_RS02320, WP_001301934.1, ECEC4196_RS22840, WP_000706350.1, WP_001149589.1, ECEC4196_RS04695, ECEC4196_RS02270, WP_000789986.1